Reactions with no subsystem in Dorea sp. D27 (part 2 of 2)
Subsystem of 658665.0 (lanl/friendlyNets), a genome-scale metabolic model of Dorea sp. D27. It holds 257 reactions and 217 genes.

reaction | equation | compartment | EC | gene rule | PMID
rxn10254_c0: anteisoheptadecanoyl-Diacylglycerol kinase | 1,2-Dianteisoheptadecanoyl-sn-glycerol + ATP <-> 1,2-dianteisoheptadecanoyl-sn-glycerol 3-phosphate + ADP | cytosol | 2.7.1.107 | WP_049728281.1 | -
rxn05733_c0: O3-acetyl-L-serine:thiosulfate 2-amino-2-carboxyethyltransferase (reducing, L-cysteine-forming) | H2S2O3 + O-Acetyl-L-serine + trdrd -> Sulfite + Acetate + H+ + L-Cysteine + trdox | cytosol | 2.5.1.47, 2.5.1.49 | WP_049729304.1 or WP_049730176.1 | -
rxn05401_c0: 13-methyl-3-oxo-tetra-decanoyl-ACP:NADP+ oxidoreductase | 13-methyl-3-oxo-tetra-decanoyl-ACP + NADPH + H+ <-> 13-methyl-3-hydroxy-tetra-decanoyl-ACP + NADP | cytosol | 1.1.1.0 | WP_049730087.1 | -
rxn05402_c0: 13-methyl-3-hydroxy-tetra-decanoyl-ACP hydro-lyase | 13-methyl-3-hydroxy-tetra-decanoyl-ACP <-> 13-methyl-trans-tetra-dec-2-enoyl-ACP + H2O | cytosol | 4.2.1.0 | WP_049728988.1 | -
rxn05418_c0: 8-methyl-3-oxo-nonanoyl-ACP:NADP+ oxidoreductase | 8-methyl-3-oxo-nonanoyl-ACP + NADPH + H+ <-> 8-methyl-3-hydroxy-nonanoyl-ACP + NADP | cytosol | 1.1.1.0 | WP_049730087.1 | -
rxn10060_c0: NAD kinase (dTTP) | TTP + NAD -> dTDP + NADP + H+ | cytosol | 2.7.1.23 | WP_049728131.1 | -
rxn12638_c0: methionyl aminopeptidase | gly-pro-L + H2O -> Glycine + L-Proline | cytosol | - | WP_049729984.1 or WP_049730370.1 or WP_049728715.1 or WP_049729297.1 or WP_049729170.1 or WP_049729170.1 | -
rxn05248_c0: FACOAL150(anteiso) | fa4 + ATP + CoA -> fa4coa + PPi + AMP | cytosol | 6.2.1.3 | WP_242847426.1 or WP_049728229.1 | -
rxn08792_c0: lactate oxidation | L-Lactate + Ubiquinone-8 -> Ubiquinol-8 + Pyruvate | cytosol | 1.1.2.3 | WP_049729669.1 or WP_049730507.1 or WP_049727205.1 | -
rxn00460_c0: UTP:pyruvate 2-O-phosphotransferase | UTP + Pyruvate -> UDP + Phosphoenolpyruvate + H+ | cytosol | 2.7.1.40 | WP_049728077.1 | -
rxn05938_c0: pyruvate ferredoxin oxidoreductase | Reducedferredoxin + CO2 + Acetyl-CoA + H+ <-> Oxidizedferredoxin + CoA + Pyruvate | cytosol | 1.2.7.1 | WP_084002639.1 or WP_049727726.1 or WP_049730163.1 or WP_049727725.1 or WP_049730162.1 or WP_049730136.1 or WP_049727727.1 or WP_049730164.1 | -
rxn00411_c0: CTP:pyruvate 2-O-phosphotransferase | Pyruvate + CTP -> Phosphoenolpyruvate + H+ + CDP | cytosol | 2.7.1.40 | WP_049728077.1 | -
rxn11274_c0: pyruvate carboxylase | H2O + ATP + CO2 + Pyruvate -> ADP + Phosphate + Oxaloacetate + 2 H+ | cytosol | - | - | -
rxn07193_c0: 3-(indol-3-yl)pyruvate:ferredoxin oxidoreductase (decarboxylating,CoA-indole-acetylating) | Indolepyruvate + CoA + Oxidizedferredoxin <-> S-2-(Indol-3-yl)acetyl-CoA + CO2 + Reducedferredoxin | cytosol | 1.2.7.8 | WP_049729288.1 or WP_049727422.1 or WP_049729287.1 or WP_049727421.1 | -
rxn10256_c0: isopentadecanoyl-Diacylglycerol kinase | 1,2-Diisopentadecanoyl-sn-glycerol + ATP <-> 1,2-diisopentadecanoyl-sn-glycerol 3-phosphate + ADP | cytosol | 2.7.1.107 | WP_049728281.1 | -
rxn08300_c0: diacylglycerol kinase (n-C18:1) | 1,2-Diacyl-sn-glycerol dioctadec-11-enoyl + ATP <-> 1,2-dioctadec-11-enoyl-sn-glycerol 3-phosphate + ADP | cytosol | 2.7.1.107 | WP_049728281.1 | -
rxn08297_c0: diacylglycerol kinase (n-C16:0) | 1,2-Diacyl-sn-glycerol dihexadecanoyl + ATP -> 1,2-dihexadecanoyl-sn-glycerol 3-phosphate + ADP | cytosol | 2.7.1.107 | WP_049728281.1 | -
rxn05410_c0: 4-methyl-3-oxo-pentanoyl-ACP:NADP+ oxidoreductase | 4-methyl-3-oxo-pentanoyl-ACP + NADPH + H+ <-> 4-methyl-3-hydroxy-pentanoyl-ACP + NADP | cytosol | 1.1.1.0 | WP_049730087.1 | -
rxn05422_c0: 10-methyl-3-oxo-undecanoyl-ACP:NADP+ oxidoreductase | 10-methyl-3-oxo-undecanoyl-ACP + NADPH + H+ <-> 10-methyl-3-hydroxy-undecanoyl-ACP + NADP | cytosol | 1.1.1.0 | WP_049730087.1 | -
rxn05385_c0: 5-methyl-3-oxo-hexanoyl-ACP:NADP+ oxidoreductase | 5-methyl-3-oxo-hexanoyl-ACP + NADPH + H+ <-> 5-methyl-3-hydroxy-hexanoyl-ACP + NADP | cytosol | 1.1.1.0 | WP_049730087.1 | -
rxn10292_c0: isoheptadecanoyl-lipoteichoic acid synthesis (n=24), linked, unsubstituted | Diglucosyl-1,2 diisoheptadecanoylglycerol + 24 CDPglycerol <-> Isoheptadecanoyllipoteichoic acid (n=24), linked, unsubstituted + 24 CMP + 24 H+ | cytosol | 2.7.8.12 | WP_049727748.1 | -
rxn03406_c0: Undecaprenyl-diphospho-N-acetylmuramoyl-(N-acetylglucosamine)- | Undecaprenyl-diphospho-N-acetylmuramoyl-(N-acetylglucosamine)-L-alanyl-D-glutamyl-L-lysyl-D-alanyl-D-alanine + ATP + NH3 -> Undecaprenyl-diphospho-N-acetylmuramoyl-(N-acetylglucosamine)-L-alanyl-D-glutaminyl-L-lysyl-D-alanyl-D-alanine + ADP + Phosphate + H+ | cytosol | 6.3.1.2 | WP_049729049.1 | -
rxn09562_c0: guanylate kinase (GMP:dATP) | H+ + dATP + GMP <-> GDP + dADP | cytosol | - | WP_049728240.1 | -
rxn01259_c0: Isomaltose 6-alpha-D-glucanohydrolase | Brachiose + H2O -> 2 D-Glucose | cytosol | 3.2.1.10 | WP_049728178.1 | -
rxn13784_c0: RNA transcription | -> RNA transcription | cytosol | - | (WP_049728705.1 or WP_049728706.1) and WP_049728393.1 and WP_049728055.1 and WP_049729803.1 and WP_049729988.1 and (WP_049728705.1 or WP_049728706.1) and WP_049728170.1 | -
rxn08893_c0: murein D,D-carboxypeptidase (murein5p4p) (periplasm) | two linked disacharide pentapeptide and tetrapeptide murein units (uncrosslinked, middle of chain) + H2O <-> D-Alanine + two linked disacharide tetrapeptide murein units (uncrosslinked, middle of chain) | cytosol | 3.4.16.4 | WP_084002615.1 or WP_049728421.1 or WP_049728114.1 or WP_049727994.1 or WP_084002657.1 or WP_049727447.1 | -
rxn09359_c0: UDP-N-acetylmuramoyl-L-alanyl-D-gamma-glutamyl-meso-2,6-diaminopimelate-D-alanine L,D-carboxypeptidase | UDP-N-acetylmuramoyl-L-alanyl-D-gamma-glutamyl-meso-2,6-diaminopimelate-D-alanine + H2O <-> UDP-N-acetylmuramoyl-L-alanyl-D-gamma-glutamyl-meso-2-6-diaminopimelate + D-Alanine | cytosol | - | WP_049727822.1 | -
rxn08890_c0: murein D,D-carboxypeptidase (murein5px4p) (periplasm) | two disacharide linked murein units, pentapeptide crosslinked tetrapeptide (A2pm->D-ala) (middle of chain) + H2O <-> D-Alanine + two disacharide linked murein units, tetrapeptide corsslinked tetrapeptide (A2pm->D-ala) (middle of chain) | cytosol | 3.4.16.4 | WP_084002615.1 or WP_049728421.1 or WP_049728114.1 or WP_049727994.1 or WP_084002657.1 or WP_049727447.1 | -
rxn10191_c0: D-alanine-poly(phosphoribitol) ligase | 45 ATP + 45 D-Alanine + Prenol-45n teichoic acid -> 45 PPi + 45 AMP + 90 H+ + Prenol-45n teichoic acid-alanine substituted | cytosol | 6.1.1.13 | - | -
rxn10318_c0: stearoyl-lipoteichoic acid synthesis (n=24), unlinked, D-alanine substituted | 24 ATP + 24 D-Alanine + Stearoyllipoteichoic acid (n=24), linked, unsubstituted -> 24 PPi + 24 AMP + 48 H+ + Stearoyllipoteichoic acid (n=24), linked, D-alanine substituted | cytosol | - | - | -
rxn08895_c0: murein D,D-endopeptidase (murein4px4p) (periplasm) | two disacharide linked murein units, tetrapeptide corsslinked tetrapeptide (A2pm->D-ala) (middle of chain) + H2O <-> two linked disacharide tetrapeptide murein units (uncrosslinked, middle of chain) | cytosol | - | WP_084002615.1 or WP_049728421.1 or WP_049728114.1 or WP_049727994.1 or WP_084002657.1 or WP_049727447.1 | -
rxn07980_c0: 3-hydroxyacyl-[acyl-carrier-protein] dehydratase (n-C18:1) | (R)-3-hydroxy-cis-vacc-11-enoyl-[acyl-carrier protein] <-> trans-3-cis-11-vacceoyl-[acyl-carrier protein] + H2O | cytosol | 4.2.1.61 | WP_049728988.1 | -
rxn05389_c0: 7-methyl-3-oxo-octanoyl-ACP:NADP+ oxidoreductase | 7-methyl-3-oxo-octanoyl-ACP + NADPH + H+ <-> NADP + 7-methyl-3-hydroxy-octanoyl-ACP | cytosol | 1.1.1.0 | WP_049730087.1 | -
rxn05390_c0: 7-methyl-3-hydroxy-octanoyl-ACP hydro-lyase | 7-methyl-3-hydroxy-octanoyl-ACP <-> 7-methyl-trans-oct-2-enoyl-ACP + H2O | cytosol | 4.2.1.0 | WP_049728988.1 | -
rxn05735_c0: aldehyde dehydrogenase (aminoacetaldehyde, NAD) | Aminoacetaldehyde + H2O + NAD -> NADH + Glycine + 2 H+ | cytosol | - | WP_049727240.1 | -
rxn01133_c0: Acetyl-CoA:maltose O-acetyltransferase | Acetyl-CoA + Maltose -> Acetyl-maltose + CoA | cytosol | 2.3.1.79 | WP_049727262.1 | -
rxn12643_c0: aminopeptidase | Ala-Leu + H2O -> L-Alanine + L-Leucine | cytosol | 3.4.13.18 | WP_049729984.1 or WP_049730370.1 or WP_049728715.1 or WP_049729297.1 or WP_049729170.1 or WP_049729170.1 | -
rxn10294_c0: isotetradecanoyl-lipoteichoic acid synthesis (n=24), linked, unsubstituted | Diglucosyl-1,2 diisotetradecanoylglycerol + 24 CDPglycerol <-> Isotetradecanoyllipoteichoic acid (n=24), linked, unsubstituted + 24 CMP + 24 H+ | cytosol | 2.7.8.12 | WP_049727748.1 | -
rxn05251_c0: FACOAL170(anteiso) | fa12 + ATP + CoA -> fa12coa + PPi + AMP | cytosol | 6.2.1.3 | WP_242847426.1 or WP_049728229.1 | -
rxn13782_c0: Protein biosynthesis | -> Protein biosynthesis | cytosol | - | WP_049728688.1 or WP_049730380.1 or WP_006443239.1 or (WP_084002627.1 and WP_049728633.1 and WP_049730488.1 and WP_006444751.1 and WP_049727687.1 and WP_049728687.1 and WP_049729972.1 and WP_049727961.1 and WP_049729980.1 and WP_049729979.1 and WP_049729535.1 and WP_004054229.1 and WP_006427396.1 and WP_049727764.1 and WP_049727538.1 and WP_049729985.1 and WP_006444354.1 and (WP_049729208.1 or WP_049727596.1) and WP_006445002.1 and WP_005332600.1 and WP_049727763.1 and WP_049729973.1 and WP_004607300.1 and WP_049729209.1 and WP_049730217.1 and WP_049729969.1 and WP_049729006.1 and WP_049730209.1 and WP_049727553.1 and WP_006445005.1 and WP_049729119.1 and WP_049728392.1 and WP_049729775.1 and WP_049727775.1 and WP_049729971.1 and WP_049729118.1 and WP_049729976.1 and WP_049728423.1 and WP_049729981.1 and WP_049727817.1 and WP_049729970.1 and WP_049727393.1 and WP_005332089.1 and WP_049728121.1 and WP_049729974.1 and WP_049727153.1 and WP_049728183.1 and WP_006445004.1 and WP_040434602.1 and WP_049728684.1 and WP_049729978.1 and WP_049730412.1 and WP_049729977.1 and WP_049729754.1 and WP_005339020.1 and WP_049728729.1 and WP_049727255.1 and WP_006444064.1 and WP_006445011.1 and WP_049729989.1 and WP_049729987.1 and WP_049729609.1 and WP_049729261.1 and WP_082912795.1 and WP_049728728.1 and WP_049727254.1 and WP_049729986.1 and WP_004607294.1 and WP_049728403.1 and WP_006445003.1 and WP_049727959.1 and WP_049729975.1) | -
rxn05430_c0: 14-methyl-3-oxo-pentadecanoyl-ACP:NADP+ oxidoreductase | 14-methyl-3-oxo-pentadecanoyl-ACP + NADPH + H+ <-> 14-methyl-3-hydroxy-pentadecanoyl-ACP + NADP | cytosol | 1.1.1.0 | WP_049730087.1 | -
rxn08528_c0: fumarate reductase | 2-Demethylmenaquinol 8 + Fumarate <-> 2-Demethylmenaquinone 8 + Succinate | cytosol | 1.3.99.1 | WP_049727981.1 | -
rxn08527_c0: fumarate reductase | Menaquinol 8 + Fumarate <-> Menaquinone 8 + Succinate | cytosol | 1.3.99.1 | WP_049727981.1 | -
rxn08793_c0: L-Lactate dehydrogenase (menaquinone) | L-Lactate + Menaquinone 8 -> Pyruvate + Menaquinol 8 | cytosol | 1.1.2.3 | WP_049729669.1 or WP_049730507.1 or WP_049727205.1 | -
rxn10094_c0: S-adenosylmethione:2-demethylmenaquinone methyltransferase | S-Adenosyl-L-methionine + 2-Demethylmenaquinone 8 -> S-Adenosyl-homocysteine + H+ + Menaquinone 8 | cytosol | - | - | -
rxn04046_c0: Cobalt-precorrin-2 C(20)-methyltransferase | S-Adenosyl-L-methionine + 2 H+ + Cobalt-precorrin 2 <-> S-Adenosyl-homocysteine + Cobalt-precorrin 3 | cytosol | 2.1.1.151 | WP_049727281.1 | -
rxn04016_c0: S-adenosyl-L-methionine:(E)-prop-1-ene-1,2,3-tricarboxylate 2'-O-methyltransferase | trans-Aconitate + S-Adenosyl-L-methionine <-> (E)-3-(Methoxycarbonyl)pent-2-enedioate + S-Adenosyl-homocysteine | cytosol | 2.1.1.144 | WP_049728600.1 | -
rxn09176_c0: polyphosphate kinase | ATP + Phosphate <-> ADP + PPi | cytosol | 2.7.4.1 | WP_049727877.1 | -
rxn03269_c0: dTDP-6-deoxy-L-mannose:NADP+ 4-oxidoreductase | GDP-L-rhamnose + NADP <-> GDP-4-oxo-L-rhamnose + NADPH + H+ | cytosol | 1.1.1.133 | WP_049727944.1 | -
rxn05364_c0: 6-methyl-3-oxo-octanoyl-ACP:NADP+ oxidoreductase | 6-methyl-3-oxo-octanoyl-ACP + NADPH + H+ <-> NADP + 6-methyl-3-hydroxy-octanoyl-ACP | cytosol | 1.1.1.0 | WP_049730087.1 | -
rxn05365_c0: 6-methyl-3-hydroxy-octanoyl-ACP hydro-lyase | 6-methyl-3-hydroxy-octanoyl-ACP <-> 6-methyl-trans-oct-2-enoyl-ACP + H2O | cytosol | 4.2.1.0 | WP_049728988.1 | -
rxn05734_c0: aldehyde dehydrogenase (glyoxylate, NAD) | Glyoxalate + H2O + NAD <-> Oxalate + NADH + 2 H+ | cytosol | - | WP_049727240.1 | -
rxn08073_c0: N-Acetyl-D-glucosamine(anhydrous)N-Acetylmuramyl-tripeptide amidase | N-Acetyl-D-glucosamine(anhydrous)N-Acetylmuramyl-tripeptide + H2O <-> L-alanine-D-glutamate-meso-2,6-diaminoheptanedioate + N-Acetyl-D-glucosamine(anhydrous)N-Acetylmuramic acid | cytosol | - | WP_049729786.1 or WP_049728435.1 or WP_049728914.1 or WP_049729816.1 | -
rxn08123_c0: anhydrous-N-Acetylmuramyl-tripeptide amidase | 1,6-anhydrous-N-Acetylmuramyl-tripeptide + H2O <-> 1,6-anhydrous-N-Acetylmuramate + L-alanine-D-glutamate-meso-2,6-diaminoheptanedioate | cytosol | - | WP_049729786.1 or WP_049728435.1 or WP_049728914.1 or WP_049729816.1 | -
rxn08124_c0: anhydrous-N-Acetylmuramyl-tetrapeptide amidase | 1,6-anhydrous-N-Acetylmuramyl-tetrapeptide + H2O <-> L-alanine-D-glutamate-meso-2,6-diaminoheptanedioate-D-alanine + 1,6-anhydrous-N-Acetylmuramate | cytosol | - | WP_049729786.1 or WP_049728435.1 or WP_049728914.1 or WP_049729816.1 | -
rxn08076_c0: N-Acetyl-D-glucosamine(anhydrous)N-Acetylmuramyl-tetrapeptide amidase | N-Acetyl-D-glucosamine(anhydrous)N-Acetylmuramyl-tetrapeptide + H2O <-> L-alanine-D-glutamate-meso-2,6-diaminoheptanedioate-D-alanine + N-Acetyl-D-glucosamine(anhydrous)N-Acetylmuramic acid | cytosol | - | WP_049729786.1 or WP_049728435.1 or WP_049728914.1 or WP_049729816.1 | -
rxn05376_c0: 12-methyl-3-oxo-tetra-decanoyl-ACP:NADP+ oxidoreductase | 12-methyl-3-oxo-tetra-decanoyl-ACP + NADPH + H+ <-> NADP + 12-methyl-3-hydroxy-tetra-decanoyl-ACP | cytosol | 1.1.1.0 | WP_049730087.1 | -
rxn05377_c0: 12-methyl-3-hydroxy-tetra-decanoyl-ACP hydro-lyase | 12-methyl-3-hydroxy-tetra-decanoyl-ACP <-> 12-methyl-trans-tetra-dec-2-enoyl-ACP + H2O | cytosol | 4.2.1.0 | WP_049728988.1 | -
rxn10258_c0: isohexadecanoyl-Diacylglycerol kinase | 1,2-Diisohexadecanoyl-sn-glycerol + ATP -> 1,2-diisohexadecanoyl-sn-glycerol 3-phosphate + ADP | cytosol | 2.7.1.107 | WP_049728281.1 | -
rxn08847_c0: Lysophospholipase L2 (2-acylglycerophosphoglycerol, n-C14:1) | 2-Acyl-sn-glycero-3-phosphoglycerol tetradec-7-enoyl + H2O -> H+ + Glycerophosphoglycerol + tetradecenoate | cytosol | 3.1.1.5 | WP_049730483.1 | -
rxn08299_c0: diacylglycerol kinase (n-C18:0) | 1,2-Diacyl-sn-glycerol dioctadecanoyl + ATP -> 1,2-dioctadecanoyl-sn-glycerol 3-phosphate + ADP | cytosol | 2.7.1.107 | WP_049728281.1 | -
rxn08311_c0: CDP-diacylglycerol synthetase (n-C18:0) | CTP + 1,2-dioctadecanoyl-sn-glycerol 3-phosphate -> PPi + H+ + CDP-1,2-dioctadecanoylglycerol | cytosol | 2.7.7.41 | - | -
rxn05380_c0: 14-methyl-3-oxo-hexa-decanoyl-ACP:NADP+ oxidoreductase | 14-methyl-3-oxo-hexa-decanoyl-ACP + NADPH + H+ <-> 14-methyl-3-hydroxy-hexa-decanoyl-ACP + NADP | cytosol | 1.1.1.0 | WP_049730087.1 | -
rxn08380_c0: 1-Deoxy-D-xylulose kinase | 1-Deoxy-D-xylulose + ATP -> ADP + H+ + 1-deoxy-D-xylulose5-phosphate | cytosol | 2.7.1.- | WP_049728589.1 or WP_049728648.1 or WP_049728901.1 or WP_049729273.1 or WP_242847377.1 or WP_049728862.1 or WP_049728905.1 or WP_049729567.1 or WP_049728365.1 or WP_049728913.1 or WP_049728664.1 or WP_049729429.1 or WP_049728891.1 or WP_049728822.1 | -
rxn09989_c0: Maltodextrin glucosidase (dextrin) | Dextrin + 5 H2O -> 6 D-Glucose | cytosol | - | WP_049728178.1 | -
rxn01103_c0: 3-Phospho-D-glyceroyl phosphate phosphohydrolase | H2O + 1,3-Bisphospho-D-glycerate -> Phosphate + H+ + 3-Phosphoglycerate | cytosol | 3.6.1.7 | WP_049728270.1 | -
rxn05397_c0: 11-methyl-3-oxo-dodecanoyl-ACP:NADP+ oxidoreductase | 11-methyl-3-oxo-dodecanoyl-ACP + NADPH + H+ <-> 11-methyl-3-hydroxy-dodecanoyl-ACP + NADP | cytosol | 1.1.1.0 | WP_049730087.1 | -
rxn05405_c0: 15-methyl-3-oxo-hexa-decanoyl-ACP:NADP+ oxidoreductase | 15-methyl-3-oxo-hexa-decanoyl-ACP + NADPH + H+ <-> 15-methyl-3-hydroxy-hexa-decanoyl-ACP + NADP | cytosol | 1.1.1.0 | WP_049730087.1 | -
rxn00547_c0: ATP:D-fructose 6-phosphotransferase | D-Fructose + ATP -> ADP + H+ + D-fructose-6-phosphate | cytosol | 2.7.1.1, 2.7.1.4 | WP_049728931.1 or WP_049729275.1 | -
rxn00558_c0: D-glucose-6-phosphate aldose-ketose-isomerase | D-glucose-6-phosphate <-> D-fructose-6-phosphate | cytosol | 5.3.1.9 | WP_049729568.1 or WP_049728453.1 | -
rxn08089_c0: 1-octadec-7-enoyl-sn-glycerol 3-phosphate O-acyltransferase (n-C18:1) | Octadecenoyl-ACP + H+ + 1-octadec-11-enoyl-sn-glycerol 3-phosphate -> ACP + 1,2-dioctadec-11-enoyl-sn-glycerol 3-phosphate | cytosol | 2.3.1.51 | WP_049728379.1 or WP_049729847.1 | -
rxn10253_c0: isoheptadecanoyl-Diacylglycerol kinase | 1,2-Diisoheptadecanoyl-sn-glycerol + ATP <-> 1,2-diisoheptadecanoyl-sn-glycerol 3-phosphate + ADP | cytosol | 2.7.1.107 | WP_049728281.1 | -
rxn07979_c0: 3-hydroxyacyl-[acyl-carrier-protein] dehydratase (n-C18:0) | R-3-Hydroxyoctadecanoyl-acyl-carrierprotein- <-> trans-octadec-2-enoyl-[acyl-carrier protein] + H2O | cytosol | 4.2.1.61 | WP_049728988.1 | -
rxn05460_c0: 3-Oxooctodecanoyl-ACP:malonyl-[acyl-carrier-protein] C-acyltransferase (decarboxylating) | hexadecanoyl-acp + Malonyl-acyl-carrierprotein- -> CO2 + ACP + 3-Oxooctodecanoyl-ACP | cytosol | 2.3.1.0 | WP_049728986.1 | -
rxn05461_c0: 3-Hydroxyoctodecanoyl-ACP:NADP+ oxidoreductase | 3-Oxooctodecanoyl-ACP + NADPH + H+ <-> 3-Hydroxyoctodecanoyl-ACP + NADP | cytosol | 1.1.1.0 | WP_049730087.1 or WP_049728985.1 | -
rxn05462_c0: trans-Octodec-2-enoyl-ACP hydro-lyase | 3-Hydroxyoctodecanoyl-ACP <-> trans-Octodec-2-enoyl-ACP + H2O | cytosol | 4.2.1.0 | WP_049728988.1 | -
rxn10257_c0: anteisopentadecanoyl-Diacylglycerol kinase | 1,2-Dianteisopentadecanoyl-sn-glycerol + ATP <-> 1,2-dianteisopentadecanoyl-sn-glycerol 3-phosphate + ADP | cytosol | 2.7.1.107 | WP_049728281.1 | -
rxn10296_c0: anteisopentadecanoyl-lipoteichoic acid synthesis (n=24), linked, unsubstituted | Diglucosyl-1,2 dianteisopentadecanoylglycerol + 24 CDPglycerol <-> Anteisopentadecanoyllipoteichoic acid (n=24), linked, unsubstituted + 24 CMP + 24 H+ | cytosol | 2.7.8.12 | WP_049727748.1 | -
rxn05393_c0: 9-methyl-3-oxo-decanoyl-ACP:NADP+ oxidoreductase | 9-methyl-3-oxo-decanoyl-ACP + NADPH + H+ <-> 9-methyl-3-hydroxy-decanoyl-ACP + NADP | cytosol | 1.1.1.0 | WP_049730087.1 | -
rxn05394_c0: 9-methyl-3-hydroxy-decanoyl-ACP hydro-lyase | 9-methyl-3-hydroxy-decanoyl-ACP <-> 9-methyl-trans-dec-2-enoyl-ACP + H2O | cytosol | 4.2.1.0 | WP_049728988.1 | -
rxn10293_c0: anteisoheptadecanoyl-lipoteichoic acid synthesis (n=24), linked, unsubstituted | Diglucosyl-1,2 dianteisoheptadecanoylglycerol + 24 CDPglycerol <-> Anteisoheptadecanoyllipoteichoic acid (n=24), linked, unsubstituted + 24 CMP + 24 H+ | cytosol | 2.7.8.12 | WP_049727748.1 | -
rxn08840_c0: Lysophospholipase L2 (2-acylglycerophosphoethanolamine, n-C14:1) | 2-Acyl-sn-glycero-3-phosphoethanolamine tetradec-7-enoyl + H2O -> H+ + Glycerophosphoethanolamine + tetradecenoate | cytosol | 3.1.1.5 | WP_049730483.1 | -
rxn05247_c0: FACOAL140(ISO) | fa1 + ATP + CoA -> fa1coa + PPi + AMP | cytosol | 6.2.1.3 | WP_242847426.1 or WP_049728229.1 | -
rxn03892_c0: PPTT | Isopentenyldiphosphate + pendp -> PPi + H+ + all-trans-Hexaprenyl diphosphate | cytosol | 2.5.1.-, 2.5.1.33 | WP_198146161.1 or WP_049727912.1 | -
rxn03891_c0: trans-hexaprenyltranstransferase | Isopentenyldiphosphate + all-trans-Hexaprenyl diphosphate -> all-trans-Heptaprenyl diphosphate + PPi + H+ | cytosol | 2.5.1.-, 2.5.1.30 | WP_198146161.1 or WP_049727912.1 | -
rxn12008_c0: rxn12008 | Isopentenyldiphosphate + all-trans-Heptaprenyl diphosphate -> Farnesylfarnesylgeraniol + PPi + H+ | cytosol | 2.5.1.- | - | -
rxn05252_c0: FACOAL170(ISO) | fa11 + ATP + CoA -> fa11coa + PPi + AMP | cytosol | 6.2.1.3 | WP_242847426.1 or WP_049728229.1 | -
rxn10295_c0: isopentadecanoyl-lipoteichoic acid synthesis (n=24), linked, unsubstituted | Diglucosyl-1,2 diisopentadecanoylglycerol + 24 CDPglycerol <-> Isopentadecanoyllipoteichoic acid (n=24), linked, unsubstituted + 24 CMP + 24 H+ | cytosol | 2.7.8.12 | WP_049727748.1 | -
rxn08808_c0: Lysophospholipase L1 (2-acylglycerophosphoethanolamine, n-C18:0) (periplasm) | H2O + H+ + L-2-Lysophosphatidylethanolamine -> Glycerophosphoethanolamine + ocdca | cytosol | 3.1.1.5 | WP_049730483.1 | -
rxn05249_c0: FACOAL150(ISO) | fa3 + ATP + CoA -> fa3coa + PPi + AMP | cytosol | 6.2.1.3 | WP_242847426.1 or WP_049728229.1 | -
rxn01241_c0: Dihydrolipoamide:NAD+ oxidoreductase | Dihydrolipoamide + NAD <-> Lipoamide + NADH + H+ | cytosol | 1.8.1.4 | WP_049730295.1 or WP_049729546.1 or WP_084002721.1 or WP_049729693.1 | -
rxn08819_c0: Lysophospholipase L2 (2-acylglycerophosphotidate, n-C14:1) | 2-tetradec-7-enoyl-sn-glycerol 3-phosphate + H2O -> 2 H+ + Glycerol-3-phosphate + tetradecenoate | cytosol | 3.1.1.5 | WP_049730483.1 | -
rxn08898_c0: murein D,D-endopeptidase (murein4px4px4p) (periplasm) | three disacharide linked murein units (tetrapeptide crosslinked tetrapeptide (A2pm->D-ala) & tetrapeptide corsslinked tetrapeptide (A2pm->D-ala)) (middle of chain) + H2O <-> three disacharide linked murein units (tetrapeptide crosslinked tetrapeptide (A2pm->D-ala), one uncrosslinked tetrapaptide) (middle of chain) | cytosol | - | WP_084002615.1 or WP_049728421.1 or WP_049728114.1 or WP_049727994.1 or WP_084002657.1 or WP_049727447.1 | -
rxn08294_c0: diacylglycerol kinase (n-C12:0) | 1,2-Diacyl-sn-glycerol didodecanoyl + ATP -> 1,2-didodecanoyl-sn-glycerol 3-phosphate + ADP | cytosol | 2.7.1.107 | WP_049728281.1 | -
rxn05414_c0: 6-methyl-3-oxo-heptanoyl-ACP:NADP+ oxidoreductase | 6-methyl-3-oxo-heptanoyl-ACP + NADPH + H+ <-> 6-methyl-3-hydroxy-heptanoyl-ACP + NADP | cytosol | 1.1.1.0 | WP_049730087.1 | -
rxn10290_c0: myristoyl-lipoteichoic acid synthesis (n=24), linked, unsubstituted | Diglucosyl-1,2 dimyristoylglycerol + 24 CDPglycerol <-> Myristoyllipoteichoic acid (n=24), linked, unsubstituted + 24 CMP + 24 H+ | cytosol | 2.7.8.12 | WP_049727748.1 | -
rxn03409_c0: Undecaprenyl-diphospho-N-acetylmuramoyl-(N-acetylglucosamine)- | ATP + NH3 + Undecaprenyl-diphospho-N-acetylmuramoyl--N-acetylglucosamine-L-ala-D-glu-meso-2-6-diaminopimeloyl-D-ala-D-ala -> Undecaprenyl-diphospho-N-acetylmuramoyl-(N-acetylglucosamine)-L-alanyl-D-glutaminyl-meso-2,6-diaminopimeloyl-D-alanyl-D-alanine + ADP + Phosphate + H+ | cytosol | 6.3.1.2 | WP_049729049.1 | -
rxn10192_c0: CDP-glycerol:poly(glycerophosphate) glycerophosphotransferase | N-Acetyl-beta-D-mannosaminyl-1,4-N-acetyl-D- glucosaminyldiphosphoundecaprenol + 45 CDPglycerol <-> 45 CMP + 45 H+ + Prenol-45n teichoic acid | cytosol | 2.7.8.12 | WP_049727748.1 | -
rxn10193_c0: Poly(glycerol-phosphate) alpha-glucosyltransferase | 45 UDP-glucose + Prenol-45n teichoic acid -> 45 UDP + Prenol-45n teichoic acid-glucose substituted | cytosol | 2.4.1.52 | - | -
rxn07977_c0: 3-hydroxyacyl-[acyl-carrier-protein] dehydratase (n-C14:1) | (R)-3-hydroxy-cis-myristol-7-eoyl-[acyl-carrier protein] <-> trans-3-cis-7-myristoleoyl-[acyl-carrier protein] + H2O | cytosol | 4.2.1.61 | WP_049728988.1 | -
rxn05368_c0: 8-methyl-3-oxo-decanoyl-ACP:NADP+ oxidoreductase | 8-methyl-3-oxo-decanoyl-ACP + NADPH + H+ <-> 8-methyl-3-hydroxy-decanoyl-ACP + NADP | cytosol | 1.1.1.0 | WP_049730087.1 | -
rxn10289_c0: palmitoyl-lipoteichoic acid synthesis (n=24), linked, unsubstituted | Diglucosyl-1,2 dipalmitoylglycerol + 24 CDPglycerol <-> Palmitoyllipoteichoic acid (n=24), linked, unsubstituted + 24 CMP + 24 H+ | cytosol | 2.7.8.12 | WP_049727748.1 | -
rxn05360_c0: 4-methyl-3-oxo-hexanoyl-ACP:NADP+ oxidoreductase | 4-methyl-3-oxo-hexanoyl-ACP + NADPH + H+ <-> 4-methyl-3-hydroxy-hexanoyl-ACP + NADP | cytosol | 1.1.1.0 | WP_049730087.1 | -
rxn10255_c0: isotetradecanoyl-Diacylglycerol kinase | 1,2-Diisotetradecanoyl-sn-glycerol + ATP <-> 1,2-diisotetradecanoyl-sn-glycerol 3-phosphate + ADP | cytosol | 2.7.1.107 | WP_049728281.1 | -
rxn05372_c0: 10-methyl-3-oxo-dodecanoyl-ACP:NADP+ oxidoreductase | 10-methyl-3-oxo-dodecanoyl-ACP + NADPH + H+ <-> 10-methyl-3-hydroxy-dodecanoyl-ACP + NADP | cytosol | 1.1.1.0 | WP_049730087.1 | -
rxn05426_c0: 12-methyl-3-oxo-tridecanoyl-ACP:NADP+ oxidoreductase | 12-methyl-3-oxo-tridecanoyl-ACP + NADPH + H+ <-> 12-methyl-3-hydroxy-tridecanoyl-ACP + NADP | cytosol | 1.1.1.0 | WP_049730087.1 | -
rxn00104_c0: polyphosphate kinase | ATP + PPi + H+ <-> ADP + Triphosphate | cytosol | 2.7.4.1 | WP_049727877.1 | -
rxn10052_c0: adenylate kinase (Inorganic triphosphate) | AMP + Triphosphate <-> ADP + PPi | cytosol | - | WP_049729983.1 | -
rxn42230_c0 | Reduced-Flavoproteins + 2 Cbi(II) + 2 ATP <-> Oxidized-Flavoproteins + 3 H+ + 2 Triphosphate + 2 Adenosyl cobinamide | cytosol | 2.5.1.17 | WP_049729025.1 | -
rxn08295_c0: diacylglycerol kinase (n-C14:0) | 1,2-Diacyl-sn-glycerol ditetradecanoyl + ATP -> ADP + 1,2-ditetradecanoyl-sn-glycerol 3-phosphate | cytosol | 2.7.1.107 | WP_049728281.1 | -
rxn03194_c0: (S)-2-Aceto-2-hydroxybutanoate pyruvate-lyase (carboxylating) | 2-Oxobutyrate + 2-Hydroxyethyl-ThPP <-> TPP + 2-Aceto-2-hydroxybutanoate | cytosol | 2.2.1.6 | (WP_049727613.1 or WP_049728187.1) and (WP_049729643.1 or WP_049727612.1) | -
rxn11663_c0: 4-(phosphonooxy)threonine:NAD oxidoreductase | NAD + 4-(Phosphonooxy)-threonine -> 3-Amino-2-oxopropyl phosphate + NADH + CO2 | cytosol | 1.1.1.262 | WP_049728868.1 | -
rxn08298_c0: diacylglycerol kinase (n-C16:1) | 1,2-Diacyl-sn-glycerol dihexadec-9-enoyl + ATP -> 1,2-dihexadec-9-enoyl-sn-glycerol 3-phosphate + ADP | cytosol | 2.7.1.107 | WP_049728281.1 | -
rxn04132_c0: rxn04132 | 5-Hydroxyisourate + H2O -> CO2 + H+ + (R)-Allantoin | cytosol | - | - | -
rxn04133_c0: rxn04133 | H2O + 5-Hydroxyisourate -> CO2 + H+ + Allantoin | cytosol | - | - | -
rxn01748_c0: Allantoin amidohydrolase | Allantoin + H2O <-> Allantoate | cytosol | 3.5.2.5 | WP_049728208.1 or WP_049728206.1 | -
rxn23589_c0: RXN-13329 | NH3 + Glyoxalate -> H2O + Iminoglycine | cytosol | - | - | -
rxn02898_c0: O-Succinylbenzoyl-CoA 1,4-dihydroxy-2-naphthoate-lyase | Succinylbenzoyl-CoA -> CoA + 1-4-Dihydroxy-2-naphthoate | cytosol | 4.1.3.36 | - | -
rxn00796_c0: biotin synthase | 2 S + Dethiobiotin -> H+ + BIOT + H2S | cytosol | - | - | -
rxn10197_c0: TECA4S | 30 UDP-N-acetyl-D-galactosamine + H2O + 30 UDP-glucose -> 30 UDP + 30 H+ + 30 UMP + tcam | cytosol | - | - | -
rxn10282_c0: stearoyl-UDP-glucosyltransferase (monoglucosyl) | UDP-glucose + 1,2-Diacyl-sn-glycerol dioctadecanoyl -> Monoglucosyl-1,2 distearoylglycerol + UDP | cytosol | - | - | -
rxn10273_c0: stearoyl-UDP-glucosyltransferase (diglucosyl) | UDP-glucose + Monoglucosyl-1,2 distearoylglycerol -> UDP + Diglucosyl-1,2 distearoylglycerol | cytosol | - | - | -
rxn10291_c0: stearoyl-lipoteichoic acid synthesis (n=24), linked, unsubstituted | Diglucosyl-1,2 distearoylglycerol + 24 CDPglycerol <-> Stearoyllipoteichoic acid (n=24), linked, unsubstituted + 24 CMP + 24 H+ | cytosol | 2.7.8.12 | WP_049727748.1 | -
rxn10309_c0: stearoyl-lipoteichoic acid synthesis (n=24), linked, N-acetylglucosamine substituted | 24 UDP-N-acetylglucosamine + Stearoyllipoteichoic acid (n=24), linked, unsubstituted -> 24 UDP + Stearoyllipoteichoic acid (n=24), linked, N-acetyl-D-glucosamine | cytosol | 2.7.8.- | - | -
rxn10300_c0: stearoyl-lipoteichoic acid synthesis (n=24), linked, glucose substituted | 24 UDP-glucose + Stearoyllipoteichoic acid (n=24), linked, unsubstituted -> 24 UDP + Stearoyllipoteichoic acid (n=24), linked, glucose substituted | cytosol | 2.4.1.52 | - | -
rxn00137_c0: Adenosine 3',5'-bisphosphate 3'-phosphohydrolase | H2O + Adenosine 3-5-bisphosphate -> Phosphate + AMP | cytosol | 3.1.3.7 | - | -
rxn19346_c0: CYSTATHIONASE-RXN | H2O + (2R)-2-azaniumyl-4-{[(2R)-2-azaniumyl-2-carboxylatoethyl]sulfanyl}butanoate -> L-Cysteine + L-Homoserine | cytosol | - | - | -
rxn15550_c0: trehalose 6-phosphate:phosphate b-D-glucosyltransferase | Phosphate + Trehalose 6-phosphate -> 6-O-phosphonato-alpha-D-glucopyranose + beta-D-Glucose 1-phosphate | cytosol | 2.4.1.216 | - | -
rxn15072_c0: D-glucose-6-phosphate:NADP+ 1-oxidoreductase | NADP + 6-O-phosphonato-alpha-D-glucopyranose -> NADPH + H+ + 6-phospho-D-glucono-1-5-lactone | cytosol | 1.1.1.49 | - | -
rxn30917_c0: RXN-7678 | NADP + Chlorophyll b -> NADPH + O2 + 7(1)-Hydroxychlorophyll a | cytosol | - | - | -
rxn06672_c0: biotin-carboxyl-carrier-protein:carbon-dioxide ligase (ADP-forming) | H2CO3 + Holo-[carboxylase] + ATP -> Carboxybiotin-carboxyl-carrier protein + ADP + Phosphate + H+ | cytosol | 6.3.4.14 | WP_049728987.1 and WP_049728628.1 and WP_049728989.1 | -
rxn06673_c0: Acetyl-CoA:carbon-dioxide ligase (ADP-forming) | Acetyl-CoA + Carboxybiotin-carboxyl-carrier protein -> Malonyl-CoA + Holo-[carboxylase] | cytosol | 6.4.1.2 | WP_049727895.1 and (WP_049727895.1 or WP_049728990.1) | -